B_producta (DriesClose/Validation-PaRMMoSaHN): genome-scale metabolic model of an organism or community that the file does not name
File B_producta_gapseq_an.xml in the GitHub repository DriesClose/Validation-PaRMMoSaHN.
gapseq version: 1.4.0; Sequence DB md5sum: 954ab58 (2024-11-06, Bacteria)

The model has 2402 reactions, 2065 metabolites and 776 genes. Metabolites by compartment: cytosol 1855, extracellular space 191, periplasm 19.

Subsystems (reactions, genes):
- Reactions with no subsystem: 326, 115
- Exchange and demand reactions: 193, 0
- oleate beta-oxidation: 103, 8
- palmitate biosynthesis II (type II fatty acid synthase): 95, 12
- stearate biosynthesis II (bacteria and plants): 95, 12
- PWY-8279: 86, 11
- fatty acid salvage: 81, 7
- stearate biosynthesis IV: 81, 11
- phytol degradation: 80, 15
- serotonin degradation: 79, 13
- anteiso-branched-chain fatty acid biosynthesis: 71, 13
- odd iso-branched-chain fatty acid biosynthesis: 71, 13
- even iso-branched-chain fatty acid biosynthesis: 71, 13
- valproate beta-oxidation: 66, 8
- 2-methyl-branched fatty acid beta-oxidation: 65, 8
- mycolate biosynthesis: 65, 13
- sphingosine and sphingosine-1-phosphate metabolism: 63, 15
- platensimycin biosynthesis: 62, 7
- palmitoleate biosynthesis I (from (5Z)-dodec-5-enoate): 62, 11
- fatty acid elongation -- saturated: 61, 8
- fatty acid beta-oxidation I: 60, 5
- fatty acid beta-oxidation II (peroxisome): 60, 5
- benzoyl-CoA biosynthesis: 60, 5
- fatty acid beta-oxidation VI (peroxisome): 60, 5
- noradrenaline and adrenaline degradation: 58, 12
- streptorubin B biosynthesis: 58, 9
- octane oxidation: 57, 5
- fatty acid alpha-oxidation II: 57, 4
- ceramide degradation by alpha-oxidation: 57, 4
- suberin monomers biosynthesis: 57, 13
- 8-amino-7-oxononanoate biosynthesis I: 57, 8
- ceramide and sphingolipid recycling and degradation (yeast): 56, 4
- (5Z)-dodecenoate biosynthesis I: 56, 8
- gondoate biosynthesis (anaerobic): 56, 8
- oleate biosynthesis IV (anaerobic): 56, 8
- (5Z)-dodecenoate biosynthesis II: 56, 8
- MUC-GLYCAN DEG: 55, 9
- (8E,10E)-dodeca-8,10-dienol biosynthesis: 54, 4
- tetradecanoate biosynthesis (mitochondria): 53, 10
- cis-vaccenate biosynthesis: 52, 11
- heterolactic fermentation: 51, 25
- pyrimidine deoxyribonucleotides de novo biosynthesis I: 50, 30
- pyrimidine deoxyribonucleotides de novo biosynthesis III: 48, 29
- putrescine degradation III: 48, 5
- cutin biosynthesis: 47, 2
- stearate biosynthesis I (animals and fungi): 47, 2
- sporopollenin precursors biosynthesis: 47, 2
- octanoyl-[acyl-carrier protein] biosynthesis (mitochondria, yeast): 47, 7
- L-tryptophan degradation V (side chain pathway): 46, 10
- aromatic biogenic amine degradation (bacteria): 44, 4
- adipate biosynthesis: 44, 5
- adipate degradation: 44, 5
- 4-hydroxybenzoate biosynthesis III (plants): 44, 7
- glycolysis I (from glucose 6-phosphate): 43, 16
- ethanol degradation II: 43, 10
- phenylacetate degradation I (aerobic): 43, 7
- glycolysis III (from glucose): 42, 17
- L-tryptophan degradation X (mammalian, via tryptamine): 42, 5
- dopamine degradation: 42, 5
- benzoyl-CoA degradation I (aerobic): 42, 5
- stearate biosynthesis III (fungi): 42, 11
- cholesterol degradation to androstenedione I (cholesterol oxidase): 41, 5
- cholesterol degradation to androstenedione II (cholesterol dehydrogenase): 41, 5
- docosahexaenoate biosynthesis III (6-desaturase, mammals): 41, 2
- (4Z,7Z,10Z,13Z,16Z)-docosapentaenoate biosynthesis (6-desaturase): 41, 2
- methyl ketone biosynthesis (engineered): 41, 4
- pyruvate fermentation to hexanol (engineered): 40, 17
- 8-amino-7-oxononanoate biosynthesis IV: 40, 6
- palmitate biosynthesis I (type I fatty acid synthase): 40, 14
- glycolysis II (from fructose 6-phosphate): 39, 14
- stachyose degradation: 39, 5
- androstenedione degradation: 39, 6
- oleate biosynthesis I (plants): 39, 5
- 6-gingerol analog biosynthesis (engineered): 39, 5
- BIFIDOSHUNT2: 38, 15
- androstenedione degradation II (anaerobic): 38, 4
- pyrimidine deoxyribonucleotides biosynthesis from CTP: 37, 30
- pyrimidine deoxyribonucleotides de novo biosynthesis II: 37, 7
- Bifidobacterium shunt: 37, 15
- glycolysis IV (plant cytosol): 37, 16
- salidroside biosynthesis: 37, 10
- pyruvate fermentation to isobutanol (engineered): 36, 15
- pyrimidine deoxyribonucleotides de novo biosynthesis IV: 36, 30
- 3-hydroxypropanoate/4-hydroxybutanate cycle: 36, 15
- fatty acid biosynthesis initiation (type I): 35, 13
- phenylethanol biosynthesis: 35, 10
- capsaicin biosynthesis: 35, 3
- Spodoptera littoralis pheromone biosynthesis: 35, 3
- long chain fatty acid ester synthesis (engineered): 34, 4
- mitochondrial NADPH production (yeast): 34, 6
- pyruvate fermentation to butanol I: 34, 21
- formaldehyde assimilation II (assimilatory RuMP Cycle): 33, 10
- long-chain fatty acid activation: 33, 2
- wax esters biosynthesis II: 33, 2
- gamma-linolenate biosynthesis II (animals): 33, 2
- linoleate biosynthesis II (animals): 33, 2
- phosphatidylcholine acyl editing: 33, 2
- alkane biosynthesis II: 33, 2
- icosapentaenoate biosynthesis II (6-desaturase, mammals): 33, 2
- icosapentaenoate biosynthesis III (8-desaturase, mammals): 33, 2
- adenosine nucleotides degradation I: 32, 15
- UTP and CTP dephosphorylation I: 31, 26
- dZTP biosynthesis: 31, 4
- L-isoleucine degradation I: 31, 5
- ethanol degradation IV: 30, 3
- tunicamycin biosynthesis: 30, 2
- inosine 5'-phosphate degradation: 30, 15
- guanosine nucleotides degradation II: 30, 13
- guanosine nucleotides degradation I: 30, 12
- adenosine nucleotides degradation II: 30, 15
- pyruvate fermentation to butanoate: 30, 19
- (R)- and (S)-3-hydroxybutanoate biosynthesis (engineered): 30, 7
- L-phenylalanine degradation IV (mammalian, via side chain): 30, 8
- melibiose degradation: 30, 2
- guanosine nucleotides degradation III: 29, 14
- L-glutamate degradation V (via hydroxyglutarate): 29, 8
- pyruvate fermentation to butanol II (engineered): 29, 7
- methylaspartate cycle: 29, 11
- detoxification of reactive carbonyls in chloroplasts: 29, 4
- 4-oxopentanoate degradation: 29, 7
- D-arabinose degradation V: 29, 6
- TCA cycle I (prokaryotic): 28, 6
- 1,3-propanediol biosynthesis (engineered): 28, 12
- L-arabinose degradation II: 28, 8
- reductive TCA cycle I: 27, 17
- partial TCA cycle (obligate autotrophs): 27, 6
- pyridine nucleotide cycling (plants): 26, 7
- ethanol degradation III: 26, 2
- TCA cycle IV (2-oxoglutarate decarboxylase): 26, 9
- TCA cycle VII (acetate-producers): 26, 6
- TCA cycle VI (Helicobacter): 26, 6
- methylglyoxal degradation III: 26, 4
- D-galactose degradation IV: 26, 4
- glutaryl-CoA degradation: 25, 6
- 3-methylbutanol biosynthesis (engineered): 25, 12
- propanoate fermentation to 2-methylbutanoate: 25, 3
- PWY-8427: 25, 5
- petroselinate biosynthesis: 25, 9
- glycogen degradation I: 24, 15
- Rubisco shunt: 24, 6
- histamine degradation: 24, 4
- hypotaurine degradation: 24, 3
- TCA cycle V (2-oxoglutarate synthase): 24, 6
- homocysteine and cysteine interconversion: 24, 4
- L-isoleucine biosynthesis I (from threonine): 23, 11
- PWY-8404: 23, 10
- fatty acid alpha-oxidation I (plants): 23, 2
- alkane oxidation: 23, 2
- limonene degradation IV (anaerobic): 23, 2
- formaldehyde assimilation III (dihydroxyacetone cycle): 23, 11
- L-isoleucine biosynthesis III: 22, 10
- butanol and isobutanol biosynthesis (engineered): 22, 11
- gluconeogenesis I: 22, 18
- Entner-Doudoroff pathway III (semi-phosphorylative): 22, 12
- Calvin-Benson-Bassham cycle: 22, 10
- sitosterol degradation to androstenedione: 22, 2
- unsaturated, even numbered fatty acid beta-oxidation: 22, 1
- L-valine biosynthesis: 21, 8
- adenosine deoxyribonucleotides de novo biosynthesis II: 21, 5
- guanosine deoxyribonucleotides de novo biosynthesis II: 21, 5
- glycolysis V (Pyrococcus): 21, 10
- 2-methylpropene degradation: 21, 4
- methyl tert-butyl ether degradation: 21, 4
- glycogen degradation II: 21, 12
- reductive TCA cycle II: 21, 19
- FOLATE-SYN-GS1: 21, 7
- TYR-DEG-4HPAC: 21, 3
- L-valine degradation II: 21, 9
- L-leucine degradation III: 21, 9
- L-isoleucine degradation II: 21, 9
- L-valine degradation I: 21, 9
- thyroid hormone metabolism II (via conjugation and/or degradation): 21, 1
- melatonin degradation I: 21, 1
- adenine and adenosine salvage III: 20, 8
- Entner-Doudoroff pathway II (non-phosphorylative): 20, 16
- acetylene degradation: 20, 11
- ethanolamine utilization: 20, 11
- sucrose biosynthesis II: 20, 14
- L-tyrosine degradation III: 20, 10
- L-phenylalanine degradation III: 20, 10
- pyruvate fermentation to ethanol III: 20, 19
- (S)-propane-1,2-diol degradation: 20, 15
- L-methionine biosynthesis I: 20, 3
- jasmonic acid biosynthesis: 20, 5
- bacterial bioluminescence: 20, 3
- saponin biosynthesis II: 20, 0
- heme degradation I: 20, 0
- nicotine degradation IV: 20, 0
- nicotine degradation V: 20, 0
- tRNA charging: 20, 24
- L-isoleucine biosynthesis IV: 19, 19
- NAD/NADP-NADH/NADPH cytosolic interconversion (yeast): 19, 4
- guanosine ribonucleotides de novo biosynthesis: 19, 6
- guanine and guanosine salvage II: 19, 5
- L-glutamine biosynthesis III: 19, 6
- pyruvate fermentation to ethanol I: 19, 10
- purine nucleobases degradation II (anaerobic): 19, 29
- gluconeogenesis III: 19, 13
- L-methionine biosynthesis II (plants): 19, 2
- ethylbenzene degradation (anaerobic): 19, 1
- 4-ethylphenol degradation (anaerobic): 19, 1
- fatty acid beta-oxidation (peroxisome, yeast): 19, 1
- 10-cis-heptadecenoyl-CoA degradation (yeast): 19, 1
- 10-trans-heptadecenoyl-CoA degradation (reductase-dependent, yeast): 19, 1
- 10-trans-heptadecenoyl-CoA degradation (MFE-dependent, yeast): 19, 1
- 9-cis, 11-trans-octadecadienoyl-CoA degradation (isomerase-dependent, yeast): 19, 1
- phenylethylamine degradation I: 19, 3
- L-methionine degradation III: 18, 10
- pyruvate fermentation to ethanol II: 18, 10
- guanine and guanosine salvage: 18, 6
- TCA cycle II (plants and fungi): 18, 6
- TCA cycle III (animals): 18, 6
- pentose phosphate pathway (non-oxidative branch) II: 18, 8
- L-tryptophan degradation VI (via tryptamine): 18, 2
- melatonin degradation II: 18, 2
- NAD salvage pathway III (to nicotinamide riboside): 17, 2
- UTP and CTP de novo biosynthesis: 17, 4
- guanosine deoxyribonucleotides de novo biosynthesis I: 17, 3
- adenosine deoxyribonucleotides de novo biosynthesis: 17, 3
- anaerobic energy metabolism (invertebrates, cytosol): 17, 4
- ethanol degradation I: 17, 8
- acetaldehyde biosynthesis I: 17, 8
- phosphatidylethanolamine biosynthesis I: 17, 1
- L-isoleucine biosynthesis II: 16, 10
- cellulose degradation II (fungi): 16, 4
- firefly bioluminescence: 16, 5
- ppGpp biosynthesis: 16, 3
- purine deoxyribonucleosides salvage: 16, 2
- TCA cycle VIII (Chlamydia): 16, 5
- L-phenylalanine degradation VI (Stickland reaction): 16, 4
- folate transformations II: 16, 7
- purine ribonucleosides degradation: 16, 10
- PWY-8440: 16, 9
- peptidoglycan recycling I: 15, 6
- alpha-tomatine degradation: 15, 4
- linamarin degradation: 15, 4
- coumarin biosynthesis (via 2-coumarate): 15, 4
- lotaustralin degradation: 15, 4
- linustatin bioactivation: 15, 4
- neolinustatin bioactivation: 15, 4
- pyrimidine deoxyribonucleotides dephosphorylation: 15, 1
- C4 photosynthetic carbon assimilation cycle, PEPCK type: 15, 10
- pyrimidine deoxyribonucleotide phosphorylation: 15, 3
- adenine and adenosine salvage I: 15, 6
- (S)-lactate fermentation to propanoate, acetate and hydrogen: 15, 13
- type I lipoteichoic acid biosynthesis (S. aureus): 15, 1
- seleno-amino acid biosynthesis (plants): 15, 5
- L-tyrosine degradation V (Stickland reaction): 15, 4
- PWY-8017-2: 15, 4
- starch biosynthesis: 15, 13
- N10-formyl-tetrahydrofolate biosynthesis: 15, 6
- LNT-DEGRADATION: 15, 13
- bile acid biosynthesis, neutral pathway: 15, 3
- EXC-STARCH-N27: 14, 32
- CMP phosphorylation: 14, 3
- ethylmalonyl-CoA pathway: 14, 6
- PWY-8425: 14, 6
- PEPTIDOGLYCANSYN-PWY2: 14, 11
- L-lysine biosynthesis IV: 14, 5
- D-galactose degradation I (Leloir pathway): 14, 9
- 4-hydroxybenzoate biosynthesis I (eukaryotes): 14, 4
- beta-alanine biosynthesis II: 14, 4
- xyloglucan degradation II (exoglucanase): 14, 5
- oleate biosynthesis II (animals and fungi): 14, 0
- phenylpropanoid biosynthesis: 14, 8
- phosphatidate metabolism, as a signaling molecule: 14, 1
- starch degradation I: 13, 7
- C4 photosynthetic carbon assimilation cycle, NAD-ME type: 13, 9
- sucrose degradation II (sucrose synthase): 13, 8
- glucose and glucose-1-phosphate degradation: 13, 7
- UDP-N-acetyl-D-galactosamine biosynthesis II: 13, 7
- incomplete reductive TCA cycle: 13, 15
- rosmarinic acid biosynthesis I: 13, 12
- tropane alkaloids biosynthesis: 13, 4
- sucrose degradation IV (sucrose phosphorylase): 13, 9
- pentose phosphate pathway (non-oxidative branch): 13, 3
- methylerythritol phosphate pathway I: 13, 7
- methylerythritol phosphate pathway II: 13, 7
- xanthine and xanthosine salvage: 13, 6
- adenine and adenosine salvage V: 13, 5
- purine deoxyribonucleosides degradation II: 13, 5
- purine deoxyribonucleosides degradation I: 13, 5
- nucleoside and nucleotide degradation (archaea): 13, 5
- L-lysine biosynthesis V: 12, 4
- sucrose degradation III (sucrose invertase): 12, 8
- UDP-N-acetyl-D-glucosamine biosynthesis II: 12, 6
- muropeptide degradation: 12, 3
- glutathione degradation (DUG pathway-yeast): 12, 3
- folate transformations I: 12, 5
- LWP-GS: 12, 7
- starch degradation V: 12, 10
- 2,5-xylenol and 3,5-xylenol degradation: 12, 6
- salinosporamide A biosynthesis: 12, 4
- fluoroacetate and fluorothreonine biosynthesis: 12, 4
- BAI-PWY: 12, 12
- fatty acid biosynthesis initiation I: 12, 8
- NAD phosphorylation and dephosphorylation: 11, 2
- polyhydroxybutanoate biosynthesis: 11, 5
- coenzyme B biosynthesis: 11, 2
- UMP biosynthesis II: 11, 8
- sucrose degradation V (sucrose alpha-glucosidase): 11, 8
- D-galacturonate degradation I: 11, 11
- L-histidine biosynthesis: 11, 11
- L-leucine degradation I: 11, 6
- mandelate degradation I: 11, 2
- m-cresol degradation: 11, 4
- arsenic detoxification (mammals): 11, 3
- cob(II)yrinate a,c-diamide biosynthesis I (early cobalt insertion): 11, 6
- S-adenosyl-L-methionine salvage I: 10, 5
- PWY-6151-GS: 10, 5
- adenine salvage: 10, 5
- reductive glycine pathway of autotrophic CO2 fixation: 10, 14
- L-arginine biosynthesis II (acetyl cycle): 10, 11
- UDP-N-acetylmuramoyl-pentapeptide biosynthesis II (lysine-containing): 10, 9
- UDP-N-acetylmuramoyl-pentapeptide biosynthesis I (meso-diaminopimelate containing): 10, 9
- formaldehyde assimilation I (serine pathway): 10, 8
- coumarins biosynthesis (engineered): 10, 10
- acrylate degradation: 10, 4
- propanoyl-CoA degradation II: 10, 4
- L-cysteine biosynthesis III (from L-homocysteine): 10, 4
- tetrahydrofolate biosynthesis: 10, 4
- dTMP de novo biosynthesis (mitochondrial): 10, 4
- glycogen biosynthesis I (from ADP-D-Glucose): 10, 10
- dTDP-L-rhamnose biosynthesis: 10, 9
- glycogen biosynthesis III (from alpha-maltose 1-phosphate): 10, 11
- L-leucine biosynthesis: 10, 5
- pentose phosphate pathway (partial): 10, 1
- backdoor pathway of androgen biosynthesis: 10, 1
- bile acid 7alpha-dehydroxylation: 10, 11
- bile acid 7beta-dehydroxylation: 10, 12
- NAD salvage pathway I (PNC VI cycle): 9, 5
- 3-hydroxypropanoate cycle: 9, 8
- reductive acetyl coenzyme A pathway I (homoacetogenic bacteria): 9, 10
- NAD de novo biosynthesis I (from aspartate): 9, 5
- L-proline biosynthesis I: 9, 3
- trehalose degradation V: 9, 11
- L-arginine degradation X (arginine monooxygenase pathway): 9, 5
- indole-3-acetate biosynthesis II: 9, 4
- PWY-8086-GS: 9, 8
- L-tryptophan degradation IV (via indole-3-lactate): 9, 3
- avenanthramide biosynthesis: 9, 10
- starch degradation III: 9, 7
- anandamide biosynthesis I: 9, 1
- 1,3-dimethylbenzene degradation to 3-methylbenzoate: 9, 4
- 1,4-dimethylbenzene degradation to 4-methylbenzoate: 9, 4
- 3-chlorotoluene degradation II: 9, 4
- salicin biosynthesis: 9, 4
- toluene degradation to benzoate: 9, 4
- testosterone and androsterone degradation to androstendione: 9, 1
- phosphatidylcholine biosynthesis II: 9, 2
- allopregnanolone biosynthesis: 9, 1
- di-trans,poly-cis-undecaprenyl phosphate biosynthesis: 9, 3
- PWY66-429: 9, 7
- starch degradation II: 9, 7
- pyruvate fermentation to (R)-acetoin I: 8, 10
- pyruvate fermentation to (S)-acetoin: 8, 3
- pyruvate decarboxylation to acetyl CoA: 8, 3
- chitin degradation II (Vibrio): 8, 1
- chitin degradation III (Serratia): 8, 1
- peptidoglycan recycling II: 8, 1
- NAD(P)/NADPH interconversion: 8, 4
- L-citrulline biosynthesis: 8, 6
- L-arginine biosynthesis III (via N-acetyl-L-citrulline): 8, 10
- GDP-glucose biosynthesis: 8, 7
- purine nucleobases degradation I (anaerobic): 8, 13
- glyoxylate cycle: 8, 2
- L-glutamate degradation II: 8, 3
- sulfolactate degradation III: 8, 3
- (R)-cysteate degradation: 8, 3
- coenzyme M biosynthesis II: 8, 4
- UDP-N-acetyl-D-glucosamine biosynthesis I: 8, 4
- 6-hydroxymethyl-dihydropterin diphosphate biosynthesis I: 8, 2
- L-lysine biosynthesis I: 8, 9
- L-lysine biosynthesis II: 8, 10
- L-lysine biosynthesis VI: 8, 9
- PWY-8187: 8, 2
- UMP biosynthesis I: 8, 7
- UMP biosynthesis III: 8, 8
- UDP-N-acetylmuramoyl-pentapeptide biosynthesis III (meso-diaminopimelate containing): 8, 7
- TRPSYN-PWY2: 8, 9
- naringenin biosynthesis (engineered): 8, 9
- photorespiration II: 8, 7
- photorespiration III: 8, 6
- Amaryllidacea alkaloids biosynthesis: 8, 3
- chitin derivatives degradation: 8, 5
- formaldehyde oxidation I: 8, 4
- hydrogen sulfide biosynthesis II (mammalian): 8, 4
- glucosylglycerol biosynthesis: 8, 8
- pyruvate fermentation to propanoate I: 8, 6
- 4-deoxy-L-threo-hex-4-enopyranuronate degradation: 8, 15
- beta-D-glucuronide and D-glucuronate degradation: 8, 2
- L-ascorbate biosynthesis VI (engineered pathway): 8, 1
- chlorogenic acid biosynthesis I: 8, 4
- curcuminoid biosynthesis: 8, 4
- 4-coumarate degradation (anaerobic): 8, 4
- 4-coumarate degradation (aerobic): 8, 4
- trans-caffeate degradation (aerobic): 8, 4
- cob(II)yrinate a,c-diamide biosynthesis II (late cobalt incorporation): 8, 4
- iso-bile acids biosynthesis I: 8, 5
- bile acids 3-O-epimerization: 8, 5
- aerobic respiration II (cytochrome c) (yeast): 8, 5
- pyruvate fermentation to (R)-acetoin II: 7, 2
- UTP and CTP dephosphorylation II: 7, 25
- NAD salvage pathway II (PNC IV cycle): 7, 4
- glyoxylate assimilation: 7, 7
- NAD salvage pathway V (PNC V cycle): 7, 4
- glycine biosynthesis II: 7, 1
- glycine cleavage: 7, 1
- 2-oxoisovalerate decarboxylation to isobutanoyl-CoA: 7, 1
- 2-oxoglutarate decarboxylation to succinyl-CoA: 7, 1
- L-isoleucine biosynthesis V: 7, 12
- D-galactose detoxification: 7, 3
- trehalose degradation IV: 7, 8
- indole-3-acetate biosynthesis III (bacteria): 7, 2
- indole-3-acetate biosynthesis IV (bacteria): 7, 2
- acrylonitrile degradation I: 7, 2
- L-aspartate degradation I: 7, 2
- L-aspartate biosynthesis: 7, 2
- L-aspartate degradation II: 7, 2
- 6-hydroxymethyl-dihydropterin diphosphate biosynthesis IV (Plasmodium): 7, 2
- L-lysine biosynthesis III: 7, 7
- THRBIOSYN-GS: 7, 5
- L-tryptophan biosynthesis: 7, 9
- benzoate biosynthesis II (CoA-independent, non-beta-oxidative): 7, 8
- myo-inositol degradation I: 7, 10
- ethylene glycol biosynthesis (engineered): 7, 7
- glucosinolate biosynthesis from homomethionine: 7, 2
- glucosinolate biosynthesis from phenylalanine: 7, 2
- glutathione-mediated detoxification I: 7, 2
- glucosinolate biosynthesis from tryptophan: 7, 2
- glutathione-mediated detoxification II: 7, 2
- glucosinolate biosynthesis from tyrosine: 7, 2
- felinine and 3-methyl-3-sulfanylbutan-1-ol biosynthesis: 7, 2
- S-(6-hydroxy-4-methylhexan-4-yl)-L-cysteinylglycine degradation: 7, 2
- glucosinolate biosynthesis from dihomomethionine: 7, 2
- glucosinolate biosynthesis from trihomomethionine: 7, 2
- glucosinolate biosynthesis from tetrahomomethionine: 7, 2
- glucosinolate biosynthesis from pentahomomethionine: 7, 2
- glucosinolate biosynthesis from hexahomomethionine: 7, 2
- L-lysine degradation I: 7, 4
- L-lysine degradation X: 7, 4
- folate polyglutamylation: 7, 5
- phosphatidylcholine biosynthesis I: 7, 2
- plasmalogen biosynthesis I (aerobic): 7, 2
- D-fructuronate degradation: 7, 11
- L-leucine degradation IV (Stickland reaction): 7, 3
- L-histidine degradation III: 7, 12
- D-arabinose degradation I: 7, 6
- pectin degradation II: 7, 2
- glucose degradation (oxidative): 7, 2
- L-arabinose degradation I: 7, 7
- L-rhamnose degradation I: 7, 4
- methylsalicylate degradation: 7, 1
- methyl indole-3-acetate interconversion: 7, 1
- retinol biosynthesis: 7, 1
- aerobic respiration I (cytochrome c): 7, 5
- aerobic respiration III (alternative oxidase pathway): 7, 5
- (aminomethyl)phosphonate degradation: 6, 4
- glyphosate degradation III: 6, 4
- glycolate and glyoxylate degradation I: 6, 5
- tetrapyrrole biosynthesis I (from glutamate): 6, 5
- NAD phosphorylation and transhydrogenation: 6, 1
- PWY-8148: 6, 1
- C4 photosynthetic carbon assimilation cycle, NADP-ME type: 6, 8
- NAD de novo biosynthesis IV (anaerobic): 6, 4
- NAD de novo biosynthesis III: 6, 4
- adenine and adenosine salvage II: 6, 5
- autoinducer AI-2 biosynthesis I: 6, 2
- autoinducer AI-2 biosynthesis II (Vibrio): 6, 2
- glycine betaine degradation I: 6, 5
- gallate degradation III (anaerobic): 6, 4
- mevalonate pathway II (archaea): 6, 3
- UDP-alpha-D-glucose biosynthesis I: 6, 5
- drosopterin and aurodrosopterin biosynthesis: 6, 2
- L-cysteine biosynthesis I: 6, 5
- seleno-amino acid detoxification and volatilization I: 6, 3
- L-phenylalanine biosynthesis I: 6, 3
- L-phenylalanine biosynthesis III (cytosolic, plants): 6, 3
- L-lysine degradation XI (mammalian): 6, 4
- photorespiration: 6, 6
- UDP-N-acetyl-D-galactosamine biosynthesis III: 6, 3
- pentose phosphate pathway (oxidative branch) I: 6, 3
- streptomycin biosynthesis: 6, 6
- uracil degradation I (reductive): 6, 5
- thymine degradation: 6, 5
- 3,6-anhydro-alpha-L-galactopyranose degradation: 6, 14
- biotin-carboxyl carrier protein assembly: 6, 4
- lactose degradation III: 6, 5
- N-acetylneuraminate and N-acetylmannosamine degradation II: 6, 2
- L-arginine degradation VI (arginase 2 pathway): 6, 1
- L-proline biosynthesis III: 6, 1
- D-phenylglycine degradation: 6, 2
- ethylene glycol degradation: 6, 6
- sorbitol biosynthesis II: 6, 8
- flavonoid biosynthesis: 6, 3
- xanthohumol biosynthesis: 6, 3
- chlorogenic acid biosynthesis II: 6, 3
- phaselate biosynthesis: 6, 3
- caffeoylglucarate biosynthesis: 6, 3
- umbelliferone biosynthesis: 6, 3
- hydroxycinnamate sugar acid ester biosynthesis: 6, 3
- flavonoid di-C-glucosylation: 6, 3
- chorismate biosynthesis from 3-dehydroquinate: 6, 4
- methylglyoxal degradation VI: 6, 8
- FUCDEGRA-NP: 6, 8
- pyrimidine deoxyribonucleosides degradation: 6, 5
- choline biosynthesis III: 6, 1
- estradiol biosynthesis I (via estrone): 6, 0
- bile acids deconjugation: 6, 1
- ISOBILE-BIOSYN: 6, 5
- adenosylcobalamin biosynthesis from adenosylcobinamide-GDP I: 6, 2
- adeninyl adenosylcobamide biosynthesis from adenosylcobinamide-GDP: 6, 2
- 2-methyladeninyl adenosylcobamide biosynthesis from adenosylcobinamide-GDP: 6, 2
- 5-methoxy-6-methylbenzimidazolyl adenosylcobamide biosynthesis from adenosylcobinamide-GDP: 6, 2
- 5-methoxybenzimidazolyl adenosylcobamide biosynthesis from adenosylcobinamide-GDP: 6, 2
- 5-methylbenzimidazolyl adenosylcobamide biosynthesis from adenosylcobinamide-GDP: 6, 2
- 5-hydroxybenzimidazolyl adenosylcobamide biosynthesis from adenosylcobinamide-GDP: 6, 2
- benzimidazolyl adenosylcobamide biosynthesis from adenosylcobinamide-GDP: 6, 2
- thiazole component of thiamine diphosphate biosynthesis I: 6, 6
- THIAZOLE-SYN-GS1: 6, 6
- acyl-[acyl-carrier protein] thioesterase pathway: 6, 3
- palmitoleate biosynthesis II (plants and bacteria): 6, 3
- mycobacterial sulfolipid biosynthesis: 6, 3
- succinate to cytochrome bo oxidase electron transfer: 6, 2
- NADH to fumarate electron transfer: 6, 2
- succinate to cytochrome bd oxidase electron transfer: 6, 2
- hydrogen to fumarate electron transfer: 6, 2
- glycerol-3-phosphate to fumarate electron transfer: 6, 2
- succinate to chytochrome c oxidase via cytochrome c6: 6, 2
- succinate to cytochrome c oxidase via plastocyanin: 6, 2
- succinate to plastoquinol oxidase: 6, 2
- phosphate acquisition: 5, 1
- adenosine ribonucleotides de novo biosynthesis: 5, 3
- NAD biosynthesis from 2-amino-3-carboxymuconate semialdehyde: 5, 3
- methylglyoxal degradation V: 5, 3
- reductive monocarboxylic acid cycle: 5, 13
- chitin degradation to ethanol: 5, 6
- L-threonine degradation V: 5, 4
- glycine betaine degradation III: 5, 4
- methanogenesis from acetate: 5, 6
- L-lysine fermentation to acetate and butanoate: 5, 4
- lactate fermentation to acetate, CO2 and hydrogen (Desulfovibrionales): 5, 13
- cis-genanyl-CoA degradation: 5, 1
- pyruvate fermentation to acetone: 5, 12
- ketogenesis: 5, 2
- isopropanol biosynthesis (engineered): 5, 12
- isoprene biosynthesis II (engineered): 5, 2
- mevalonate pathway III (archaea): 5, 2
- mevalonate pathway IV (archaea): 5, 2
- mevalonate pathway I: 5, 2
- L-Ndelta-acetylornithine biosynthesis: 5, 3
- 4-aminobutanoate degradation V: 5, 5
- L-glutamate degradation XI (reductive Stickland reaction): 5, 3
- ammonia assimilation cycle III: 5, 4
- L-asparagine biosynthesis III (tRNA-dependent): 5, 6
- trehalose degradation I (low osmolarity): 5, 6
- nicotine biosynthesis: 5, 3
- tetrahydromonapterin biosynthesis: 5, 1
- erythro-tetrahydrobiopterin biosynthesis I: 5, 1
- preQ0 biosynthesis: 5, 1
- threo-tetrahydrobiopterin biosynthesis: 5, 1
- L-lysine degradation V: 5, 4
- L-arginine biosynthesis IV (archaebacteria): 5, 7
- ARGSYN-SUCC-PWY: 5, 7
- luteolin triglucuronide degradation: 5, 2
- L-phenylalanine biosynthesis II: 5, 2
- D-xylose degradation IV: 5, 7
- D-sorbitol degradation I: 5, 9
- GDP-mannose biosynthesis: 5, 4
- 1,5-anhydrofructose degradation: 5, 4
- PWY-8359: 5, 4
- putrescine degradation I: 5, 3
- CDP-6-deoxy-D-gulose biosynthesis: 5, 5
- diethylphosphate degradation: 5, 1
- glycerophosphodiester degradation: 5, 1
- Entner-Doudoroff shunt: 5, 9
- 5-aminoimidazole ribonucleotide biosynthesis I: 5, 6
- inosine-5'-phosphate biosynthesis I: 5, 4
- inosine-5'-phosphate biosynthesis III: 5, 4
- mono-trans, poly-cis decaprenyl phosphate biosynthesis: 5, 2
- spermine and spermidine degradation I: 5, 1
- rosmarinic acid biosynthesis II: 5, 2
- 4-nitrotoluene degradation I: 5, 2
- p-cymene degradation to p-cumate: 5, 2
- (-)-dehydrodiconiferyl alcohol degradation: 5, 2
- L-threonine degradation III (to methylglyoxal): 5, 6
- L-ascorbate biosynthesis IV (animals, D-glucuronate pathway): 5, 0
- PWY-8142: 5, 0
- succinate fermentation to butanoate: 5, 6
- L-idonate degradation: 5, 13
- N-acetylneuraminate and N-acetylmannosamine degradation I: 5, 2
- quinate degradation II: 5, 2
- dTDP-D-desosamine biosynthesis: 5, 4
- dTDP-N-acetylviosamine biosynthesis: 5, 4
- inulin degradation: 5, 2
- siroheme biosynthesis: 5, 1
- pinoresinol degradation: 5, 1
- thiamine salvage IV (yeast): 5, 3
- thiazole component of thiamine diphosphate biosynthesis II: 5, 5
- cyclopropane fatty acid (CFA) biosynthesis: 5, 1
- sterculate biosynthesis: 5, 1
- peptidoglycan maturation (meso-diaminopimelate containing): 5, 4
- PWY2: 4, 1
- poly(ribitol phosphate) wall teichoic acid biosynthesis I (B. subtilis): 4, 24
- poly(ribitol phosphate) wall teichoic acid biosynthesis II (S. aureus): 4, 24
- poly(3-O-beta-D-glucopyranosyl-N-acetylgalactosamine 1-phosphate) wall teichoic acid biosynthesis: 4, 24
- poly(glycerol phosphate) wall teichoic acid biosynthesis: 4, 24
- urea cycle: 4, 6
- ARGDEGRAD-PWY2: 4, 3
- 4-amino-2-methyl-5-diphosphomethylpyrimidine biosynthesis II: 4, 1
- S-adenosyl-L-methionine cycle II: 4, 3
- 5'-deoxyadenosine degradation II: 4, 1
- L-rhamnose degradation II: 4, 4
- L-carnitine degradation III: 4, 7
- protocatechuate degradation I (meta-cleavage pathway): 4, 7
- L-threonine degradation I: 4, 9
- ammonia assimilation cycle II: 4, 3
- L-aspartate degradation II (aerobic): 4, 3
- L-aspartate degradation III (anaerobic): 4, 3
- PWY-8189: 4, 12
- L-ornithine biosynthesis I: 4, 4
- mycolyl-arabinogalactan-peptidoglycan complex biosynthesis: 4, 3
- oxalate degradation III: 4, 2
- L-homoserine biosynthesis: 4, 4
- L-cysteine biosynthesis VII (from S-sulfo-L-cysteine): 4, 1
- dimethylsulfoniopropanoate biosynthesis I (Wollastonia): 4, 2
- dimethylsulfoniopropanoate biosynthesis II (Spartina): 4, 2
- seleno-amino acid detoxification and volatilization III: 4, 2
- L-methionine degradation II: 4, 2
- dimethyl sulfide biosynthesis from methionine: 4, 2
- L-phenylalanine degradation II (anaerobic): 4, 3
- (S)-reticuline biosynthesis I: 4, 2
- L-tyrosine biosynthesis I: 4, 4
- 4-hydroxyphenylacetate degradation: 4, 1
- L-arabinose degradation IV: 4, 8
- serotonin and melatonin biosynthesis: 4, 1
- traumatin and (Z)-3-hexen-1-yl acetate biosynthesis: 4, 3
- erythritol biosynthesis I: 4, 3
- erythritol biosynthesis II: 4, 3
- N-acetylglucosamine degradation I: 4, 2
- D-sorbitol biosynthesis I: 4, 2
- sucrose biosynthesis III: 4, 2
- L-cysteine biosynthesis IX (Trichomonas vaginalis): 4, 4
- 2-methylcitrate cycle I: 4, 1
- 2-methylcitrate cycle II: 4, 1
- acrylate degradation II: 4, 1
- 2'-deoxy-alpha-D-ribose 1-phosphate degradation: 4, 7
- sedoheptulose bisphosphate bypass: 4, 4
- galactitol degradation: 4, 8
- N-acetyl-D-galactosamine degradation: 4, 8
- D-galactosamine and N-acetyl-D-galactosamine degradation: 4, 8
- 5-aminoimidazole ribonucleotide biosynthesis II: 4, 5
- IMPSYN-HIGH-HCO3: 4, 3
- L-alanine biosynthesis I: 4, 2
- L-valine degradation III (oxidative Stickland reaction): 4, 12
- PWY-8184: 4, 12
- L-leucine degradation V (oxidative Stickland reaction): 4, 12
- all-trans-farnesol biosynthesis: 4, 1
- bisabolene biosynthesis (engineered): 4, 1
- mannitol degradation II: 4, 3
- D-arabinose degradation II: 4, 3
- maltose degradation: 4, 6
- tetrahydrofolate biosynthesis II: 4, 3
- D-galactarate degradation I: 4, 5
- L-lactaldehyde degradation (anaerobic): 4, 5